SRR9220031.asm1 (Gibbons-Lab/2021_microbiome_course_data): Exchange and demand reactions
Organism: an organism or community that the file does not name
220 reactions.

Boundary reactions, cytosol, leaves the system: 2-Octaprenyl-6-hydroxyphenol; P-Cresol; Lipoate (protein bound); (2R,4S)-2-methyl-2,3,3,4-tetrahydroxytetrahydrofuran.
Boundary reactions, extracellular space, both ways: (S)-Propane-1,2-diol; 2,5-diketo-D-gluconate; 2-Aminoethylphosphonate; 2-Dehydro-D-gluconate; N 2 methyl 3 5 dinitrophenyl 4 methyl 3 5 dinitroaniline; 2 methylpropanoic acid; 2-Phosphoglycolate; N N bis 3 5 dinitrotolyl amine; 3 methylbutanoic acid; 4-Aminobutanoate; 4-Amino-5-hydroxymethyl-2-methylpyrimidine; 4-Hydroxy-benzyl alcohol; 4-Hydroxybenzoate; Trans 4 Hydroxy L proline; 5'-deoxyribose; L-alanine-L-glutamate; Alpha L Arabinan; L-Cysteate; 3 hydroxy 5Z 8Z tetradecedienic acid; L Arabinitol; Acetoacetate; Acetaldehyde; N-Acetyl-D-glucosamine; N-Acetyl-D-mannosamine; N-Acetylneuraminate; R Acetoin; Acetamide; Adenine; 2-Oxoglutarate; Beta-Alanine; Ala L asp L; Ala L glu L; D-Alanine; L-Alanine; N-Acetyl-D-glucosamine(anhydrous)N-Acetylmuramic acid; L-Arabinose; Alpha-L-Arabinan (3 subunits); Arbutin 6-phosphate; Arbutin; L-Arginine; L-Ascorbate; L-Asparagine; Arsenite; L-Aspartate; Biotin; Benzyl alcohol; Calcium; Cellobiose; Cys Gly; Choline; N,N'-diacetylchitobiose; Citrate; Chloride; CO2; Carbon monoxide; Coenzyme A; Co2+; Creatine cytosol; L-Carnitine; Creatinine; Cytosine; Copper; L-Cysteine; Decanoate (n-C10:0); Dextrin; Deoxyribose; 1-deoxy-D-xylulose; Enterochelin; Ethanolamine; Fe2+; Iron (Fe3+); Fe(III)dicitrate; Ferrypyoverdine P putida KT2440 specific; Fe-enterobactin; Folate; N-Formimidoyl-L-glutamate; D-Fructose; L-fuculose; Sn-Glycero-3-phosphocholine; Sn-Glycero-3-phosphoethanolamine; Glycerophosphoglycerol; Sn-Glycero-3-phospho-1-inositol; Glycerophosphoserine; Beta D-Galactose; D-Galactose; Galactitol; D-Glucosamine; Glycolaldehyde; D-Glucose; Alpha D-glucose; D-Glucarate; L-Glutamine; L-Glutamate; Beta-1,3/1,4-glucan (Barley, n=4, Glc beta1->3,4 Glc); Beta-1,3/1,4-glucan (Barley, n=6, Glc beta1->3,4 Glc); Gly asn L; Gly asp L; Glycine; Gly glu L; Gly pro L C7H12N2O3; D-Glyceraldehyde; Glycine betaine; Glycerol 3-phosphate; Glycerol; Glycolate; Reduced glutathione; Guanine; H2O; Hydrogen sulfide; H+; Bicarbonate; Hexanesulfonate; L-Histidine; Hexanoate (n-C6:0); Hypoxanthine; Isobutanol; Isocitrate; L-Isoleucine; Indole 3 acetate; Myo-Inositol; Iron bound extracellular staphyloferrin A; Iron bound extracellular staphyloferrin B; Potassium; Lactose; L-Leucine; Lipoate; Laminaribiose; L-Lysine; D-Malate; L-Malate; Maltose; Maltoheptaose; Maltohexaose; Maltotriose; Maltotetraose; D-Mannose; Mannobiose (beta-1,4); Mannotriose (beta-1,4); Melibiose; Met L ala L C8H16N2O3S; D-Methionine; L-Methionine; L methionine R oxide; L Methionine S oxide; L-methionine-R-sulfoxide; L-Methionine Sulfoxide; Magnesium; S-Methyl-L-methionine; Manganese; D-Mannitol 1-phosphate.
Boundary reactions, extracellular space, both ways: D-Mannitol; Molybdate; Methanesulfonate; Nicotinamide; Ammonium; Nitrite; Nitrate; O2; Octanoate (n-C8:0); Ornithine; Phenylacetaldehyde; Phenylethyl alcohol; Phenethylamine; L-Phenylalanine; Protoheme; Phosphate; Propionate (n-C3:0); Propanoyl phosphate; Diphosphate; L-Proline; Proline-histidine-glutamine tripeptide; Putrescine; Pyoverdine P putida specific; Raffinose; D-Ribose; Riboflavin C17H20N4O6; L-Rhamnose; Sulfur; Salmochelin-S4; Salmochelin-S4-Fe-III; D-Sorbitol; Selenate; D-Serine; L-Serine; Serine-glutamine-glycine tripeptide; Shikimate; Selenite; Sulfite; Sulfate; Spermidine; Staphyloferrin A; Staphyloferrin B; Succinate; Sucrose; L-tartrate; Taurine; Tetrathionate; Thiamin; L-Threonine; 2 4 6 Trinitrotoluene; Trehalose; L-Tryptophan; Thiosulfate; L-Tyrosine; Undecaprenyl diphosphate; Undecaprenyl phosphate; Uracil; Urate; Urea; L-Valine; Xanthine; Xylotriose; D-Xylose; Xylan (4 backbone units, 1 glcur side chain); Xylobiose; Zinc.